Alanine, aspartate and glutamate metabolism in an organism or community that the file does not name
Subsystem of Escherichia_30 (cgj-tang/MAMBO_MCMC_run), a genome-scale metabolic model of an organism or community that the file does not name. It holds 18 reactions and 25 genes.
The model file names no subsystems; reactions are grouped by the subsystem or pathway that their identifiers have in BiGG, VMH, KEGG or MetaCyc, so a group may be only a fragment of its pathway.

- 2 H2O + NAD + 1-Pyrroline-5-carboxylate <-> NADH + L-Glutamate + H+ in the cytosol_0. L-1-Pyrroline-5-carboxylate:NAD+ oxidoreductase (EC 1.5.1.12), encoded by kb|g.2944.peg.2739.
- ATP + NH3 + L-Glutamate -> ADP + Phosphate + L-Glutamine + H+ in the cytosol_0. L-Glutamate:ammonia ligase (ADP-forming) (EC 6.3.1.2), encoded by kb|g.2944.peg.2993.
- L-Glutamine + D-fructose-6-phosphate <-> L-Glutamate + D-Glucosamine phosphate in the cytosol_0. L-Glutamine:D-fructose-6-phosphate aminotransferase (hexose (EC 2.6.1.16), encoded by kb|g.2944.peg.3583.
- L-Glutamate + H+ -> CO2 + GABA in the cytosol_0. L-Glutamate 1-carboxy-lyase (EC 4.1.1.15), encoded by (kb|g.2944.peg.539) or (kb|g.2944.peg.2526) or (kb|g.2944.peg.564).
- 2-Oxoglutarate + GABA <-> L-Glutamate + 4-Oxobutanoate in the cytosol_0. 4-Aminobutanoate:2-oxoglutarate aminotransferase (EC 2.6.1.19), encoded by (kb|g.2944.peg.3234) or (kb|g.2944.peg.1158).
- 2-Oxoglutarate + L-Aspartate <-> L-Glutamate + Oxaloacetate in the cytosol_0. L-Aspartate:2-oxoglutarate aminotransferase (EC 2.6.1.1), encoded by (kb|g.2944.peg.2035) or (kb|g.2944.peg.2930).
- NADP + 2 L-Glutamate <-> NADPH + 2-Oxoglutarate + L-Glutamine + H+ in the cytosol_0. L-Glutamate:NADP+ oxidoreductase (transaminating) (EC 1.4.1.13), encoded by ((kb|g.2944.peg.3836) or (kb|g.2944.peg.4011)) and (kb|g.2944.peg.3557).
- H2O + NADP + L-Glutamate <-> NADPH + NH3 + 2-Oxoglutarate + H+ in the cytosol_0. L-Glutamate:NADP+ oxidoreductase (deaminating) (EC 1.4.1.3, 1.4.1.4), encoded by kb|g.2944.peg.2529.
- H2O + L-Glutamine -> NH3 + L-Glutamate in the cytosol_0. L-Glutamine amidohydrolase (EC 3.5.1.2, 3.5.1.38, 6.3.5.4), encoded by (kb|g.2944.peg.2665) or (kb|g.2944.peg.4530).
- H2O + ATP + L-Aspartate + L-Glutamine -> PPi + AMP + L-Glutamate + L-Asparagine in the cytosol_0. L-aspartate:L-glutamine amido-ligase (AMP-forming) (EC 6.3.5.4), encoded by kb|g.2944.peg.1132.
- H2O + L-Asparagine -> NH3 + L-Aspartate in the cytosol_0. L-Asparagine amidohydrolase (EC 3.5.1.1, 3.5.1.38), encoded by (kb|g.2944.peg.2223) or (kb|g.2944.peg.3006).
- H2O + O2 + L-Aspartate -> NH3 + H2O2 + Oxaloacetate in the cytosol_0. L-Aspartic acid:oxygen oxidoreductase (deaminating) (EC 1.4.3.16, 1.4.3.2), encoded by kb|g.2944.peg.4012.
- ATP + L-Aspartate + Citrulline <-> PPi + AMP + L-Argininosuccinate in the cytosol_0. L-Citrulline:L-aspartate ligase (AMP-forming) (EC 6.3.4.5), encoded by kb|g.2944.peg.2976.
- L-Argininosuccinate <-> L-Arginine + Fumarate in the cytosol_0. N-(L-Argininosuccinate) arginie-lyase (EC 4.3.2.1), encoded by kb|g.2944.peg.3684.
- L-Aspartate <-> NH3 + Fumarate in the cytosol_0. L-Aspartate ammonia-lyase (EC 3.5.1.38, 4.3.1.1), encoded by kb|g.2944.peg.300.
- ATP + NH3 + L-Aspartate -> PPi + AMP + L-Asparagine in the cytosol_0. L-Aspartate:ammonia ligase (AMP-forming) (EC 6.3.1.1, 6.3.5.4), encoded by kb|g.2944.peg.3733.
- H2O + NADP + 4-Oxobutanoate -> NADPH + Succinate + 2 H+ in the cytosol_0. Succinate-semialdehyde:NADP+ oxidoreductase (EC 1.2.1.16, 1.2.1.79), encoded by kb|g.2944.peg.2943.
- H2O + NAD + 4-Oxobutanoate -> NADH + Succinate + 2 H+ in the cytosol_0. Succinate-semialdehyde:NAD+ oxidoreductase (EC 1.2.1.16, 1.2.1.24), encoded by kb|g.2944.peg.2943.

Genes: kb|g.2944.peg.3684, kb|g.2944.peg.2739, kb|g.2944.peg.2993, kb|g.2944.peg.4012, kb|g.2944.peg.539, kb|g.2944.peg.2526, kb|g.2944.peg.564, kb|g.2944.peg.3583, kb|g.2944.peg.2035, kb|g.2944.peg.2930, kb|g.2944.peg.2976, kb|g.2944.peg.3836, kb|g.2944.peg.4011, kb|g.2944.peg.3557, kb|g.2944.peg.3733, kb|g.2944.peg.2529, kb|g.2944.peg.2665, kb|g.2944.peg.4530, kb|g.2944.peg.2943, kb|g.2944.peg.3234, kb|g.2944.peg.1158, kb|g.2944.peg.300, kb|g.2944.peg.1132, kb|g.2944.peg.2223, kb|g.2944.peg.3006